Fatty acid metabolism - Leclercia adecarboxylata
KEGG pathway lax01212
Organism: Leclercia adecarboxylata (Prokaryotes > Bacteria > Enterobacteria > Leclercia)
Genes are placed on KEGG's reference pathway by orthology. The organism may not use every step.
Class: Pathway map

Fatty acid biosynthesis, elongation (module M00083, complete in this genome):
1) Acetyl-[acyl-carrier protein] + Malonyl-[acyl-carrier protein] => Acetoacetyl-[acp]. Acetyl-[acyl-carrier protein] + Malonyl-[acyl-carrier protein] <=> Acetoacetyl-[acp] + CO2 + Acyl-carrier protein (R04355, EC 2.3.1.179, 2.3.1.41). Catalysed by 3-oxoacyl-[acyl-carrier-protein] synthase I: APT61_01350, APT61_06660; 3-oxoacyl-[acyl-carrier-protein] synthase II: APT61_01335, APT61_13975.
2) Acetoacetyl-[acp] => (3R)-3-Hydroxybutanoyl-[acyl-carrier protein]. (3R)-3-Hydroxybutanoyl-[acyl-carrier protein] + NADP+ <=> Acetoacetyl-[acp] + NADPH + H+ (R04533, EC 1.1.1.100). Catalysed by 3-oxoacyl-[acyl-carrier protein] reductase: fabG (APT61_01340), APT61_06100, APT61_09025, fabG (APT61_13985), APT61_16580.
3) (3R)-3-Hydroxybutanoyl-[acyl-carrier protein] => But-2-enoyl-[acyl-carrier protein]. (3R)-3-Hydroxybutanoyl-[acyl-carrier protein] <=> But-2-enoyl-[acyl-carrier protein] + H2O (R04428, EC 4.2.1.59). Catalysed by 3-hydroxyacyl-[acyl-carrier protein] dehydratase / trans-2-decenoyl-[acyl-carrier protein] isomerase: APT61_14785; 3-hydroxyacyl-[acyl-carrier-protein] dehydratase: APT61_18205.
4) But-2-enoyl-[acyl-carrier protein] => Butyryl-[acp]. Butyryl-[acp] + NAD+ <=> But-2-enoyl-[acyl-carrier protein] + NADH + H+ (R04429, EC 1.3.1.9). Catalysed by enoyl-[acyl-carrier protein] reductase I: APT61_09635. Alternatively: Butyryl-[acp] + NADP+ <=> But-2-enoyl-[acyl-carrier protein] + NADPH + H+ (R04430, EC 1.3.1.10). Catalysed by enoyl-[acyl-carrier protein] reductase I: APT61_09635.
5) Butyryl-[acp] + Malonyl-[acyl-carrier protein] => 3-Oxohexanoyl-[acp]. Butyryl-[acp] + Malonyl-[acyl-carrier protein] <=> 3-Oxohexanoyl-[acp] + CO2 + Acyl-carrier protein (R04952, EC 2.3.1.179, 2.3.1.41). Catalysed by 3-oxoacyl-[acyl-carrier-protein] synthase I: APT61_01350, APT61_06660; 3-oxoacyl-[acyl-carrier-protein] synthase II: APT61_01335, APT61_13975.
6) 3-Oxohexanoyl-[acp] => (3R)-3-Hydroxyhexanoyl-[acyl-carrier protein]. (3R)-3-Hydroxyhexanoyl-[acyl-carrier protein] + NADP+ <=> 3-Oxohexanoyl-[acp] + NADPH + H+ (R04953, EC 1.1.1.100). Catalysed by 3-oxoacyl-[acyl-carrier protein] reductase: fabG, APT61_06100, APT61_09025, APT61_16580.
7) (3R)-3-Hydroxyhexanoyl-[acyl-carrier protein] => trans-Hex-2-enoyl-[acp]. (3R)-3-Hydroxyhexanoyl-[acyl-carrier protein] <=> trans-Hex-2-enoyl-[acp] + H2O (R04954, EC 4.2.1.59). Catalysed by 3-hydroxyacyl-[acyl-carrier protein] dehydratase / trans-2-decenoyl-[acyl-carrier protein] isomerase: APT61_14785; 3-hydroxyacyl-[acyl-carrier-protein] dehydratase: APT61_18205.
8) trans-Hex-2-enoyl-[acp] => Hexanoyl-[acp]. Hexanoyl-[acp] + NAD+ <=> trans-Hex-2-enoyl-[acp] + NADH + H+ (R04955, EC 1.3.1.9). Catalysed by enoyl-[acyl-carrier protein] reductase I: APT61_09635. Alternatively: Hexanoyl-[acp] + NADP+ <=> trans-Hex-2-enoyl-[acp] + NADPH + H+ (R04956, EC 1.3.1.10). Catalysed by enoyl-[acyl-carrier protein] reductase I: APT61_09635.
9) Hexanoyl-[acp] + Malonyl-[acyl-carrier protein] => 3-Oxooctanoyl-[acp]. Hexanoyl-[acp] + Malonyl-[acyl-carrier protein] <=> 3-Oxooctanoyl-[acp] + CO2 + Acyl-carrier protein (R04957, EC 2.3.1.179, 2.3.1.41). Catalysed by 3-oxoacyl-[acyl-carrier-protein] synthase I: APT61_01350, APT61_06660; 3-oxoacyl-[acyl-carrier-protein] synthase II: APT61_01335, APT61_13975.
10) 3-Oxooctanoyl-[acp] => (3R)-3-Hydroxyoctanoyl-[acyl-carrier protein]. (3R)-3-Hydroxyoctanoyl-[acyl-carrier protein] + NADP+ <=> 3-Oxooctanoyl-[acp] + NADPH + H+ (R04536, EC 1.1.1.100). Catalysed by 3-oxoacyl-[acyl-carrier protein] reductase: fabG, APT61_06100, APT61_09025, APT61_16580.
11) (3R)-3-Hydroxyoctanoyl-[acyl-carrier protein] => trans-Oct-2-enoyl-[acp]. (3R)-3-Hydroxyoctanoyl-[acyl-carrier protein] <=> trans-Oct-2-enoyl-[acp] + H2O (R04537, EC 4.2.1.59). Catalysed by 3-hydroxyacyl-[acyl-carrier protein] dehydratase / trans-2-decenoyl-[acyl-carrier protein] isomerase: APT61_14785; 3-hydroxyacyl-[acyl-carrier-protein] dehydratase: APT61_18205.
12) trans-Oct-2-enoyl-[acp] => Octanoyl-[acp]. Octanoyl-[acp] + NAD+ <=> trans-Oct-2-enoyl-[acp] + NADH + H+ (R04958, EC 1.3.1.9). Catalysed by enoyl-[acyl-carrier protein] reductase I: APT61_09635. Alternatively: Octanoyl-[acp] + NADP+ <=> trans-Oct-2-enoyl-[acp] + NADPH + H+ (R04959, EC 1.3.1.10). Catalysed by enoyl-[acyl-carrier protein] reductase I: APT61_09635.
13) Octanoyl-[acp] + Malonyl-[acyl-carrier protein] => 3-Oxodecanoyl-[acp]. Octanoyl-[acp] + Malonyl-[acyl-carrier protein] <=> 3-Oxodecanoyl-[acp] + CO2 + Acyl-carrier protein (R04960, EC 2.3.1.179, 2.3.1.41). Catalysed by 3-oxoacyl-[acyl-carrier-protein] synthase I: APT61_01350, APT61_06660; 3-oxoacyl-[acyl-carrier-protein] synthase II: APT61_01335, APT61_13975.
14) 3-Oxodecanoyl-[acp] => (3R)-3-Hydroxydecanoyl-[acyl-carrier protein]. (3R)-3-Hydroxydecanoyl-[acyl-carrier protein] + NADP+ <=> 3-Oxodecanoyl-[acp] + NADPH (R04534, EC 1.1.1.100). Catalysed by 3-oxoacyl-[acyl-carrier protein] reductase: fabG, APT61_06100, APT61_09025, APT61_16580.
15) (3R)-3-Hydroxydecanoyl-[acyl-carrier protein] => trans-Dec-2-enoyl-[acp]. (3R)-3-Hydroxydecanoyl-[acyl-carrier protein] <=> trans-Dec-2-enoyl-[acp] + H2O (R04535, EC 4.2.1.59). Catalysed by 3-hydroxyacyl-[acyl-carrier protein] dehydratase / trans-2-decenoyl-[acyl-carrier protein] isomerase: APT61_14785; 3-hydroxyacyl-[acyl-carrier-protein] dehydratase: APT61_18205.
16) trans-Dec-2-enoyl-[acp] => Decanoyl-[acp]. Decanoyl-[acp] + NAD+ <=> trans-Dec-2-enoyl-[acp] + NADH + H+ (R04961, EC 1.3.1.9). Catalysed by enoyl-[acyl-carrier protein] reductase I: APT61_09635. Alternatively: Decanoyl-[acp] + NADP+ <=> trans-Dec-2-enoyl-[acp] + NADPH + H+ (R04962, EC 1.3.1.10). Catalysed by enoyl-[acyl-carrier protein] reductase I: APT61_09635.
17) Decanoyl-[acp] + Malonyl-[acyl-carrier protein] => 3-Oxododecanoyl-[acp]. Decanoyl-[acp] + Malonyl-[acyl-carrier protein] <=> 3-Oxododecanoyl-[acp] + CO2 + Acyl-carrier protein (R04963, EC 2.3.1.179, 2.3.1.41). Catalysed by 3-oxoacyl-[acyl-carrier-protein] synthase I: APT61_01350, APT61_06660; 3-oxoacyl-[acyl-carrier-protein] synthase II: APT61_01335, APT61_13975.
18) 3-Oxododecanoyl-[acp] => (3R)-3-Hydroxydodecanoyl-[acyl-carrier protein]. (3R)-3-Hydroxydodecanoyl-[acyl-carrier protein] + NADP+ <=> 3-Oxododecanoyl-[acp] + NADPH + H+ (R04964, EC 1.1.1.100). Catalysed by 3-oxoacyl-[acyl-carrier protein] reductase: fabG, APT61_06100, APT61_09025, APT61_16580.
19) (3R)-3-Hydroxydodecanoyl-[acyl-carrier protein] => trans-Dodec-2-enoyl-[acp]. (3R)-3-Hydroxydodecanoyl-[acyl-carrier protein] <=> trans-Dodec-2-enoyl-[acp] + H2O (R04965, EC 4.2.1.59). Catalysed by 3-hydroxyacyl-[acyl-carrier protein] dehydratase / trans-2-decenoyl-[acyl-carrier protein] isomerase: APT61_14785; 3-hydroxyacyl-[acyl-carrier-protein] dehydratase: APT61_18205.
20) trans-Dodec-2-enoyl-[acp] => Dodecanoyl-[acyl-carrier protein]. Dodecanoyl-[acyl-carrier protein] + NAD+ <=> trans-Dodec-2-enoyl-[acp] + NADH + H+ (R04724, EC 1.3.1.9). Catalysed by enoyl-[acyl-carrier protein] reductase I: APT61_09635. Alternatively: Dodecanoyl-[acyl-carrier protein] + NADP+ <=> trans-Dodec-2-enoyl-[acp] + NADPH + H+ (R04725, EC 1.3.1.10). Catalysed by enoyl-[acyl-carrier protein] reductase I: APT61_09635.
21) Dodecanoyl-[acyl-carrier protein] + Malonyl-[acyl-carrier protein] => 3-Oxotetradecanoyl-[acp]. Dodecanoyl-[acyl-carrier protein] + Malonyl-[acyl-carrier protein] <=> 3-Oxotetradecanoyl-[acp] + CO2 + Acyl-carrier protein (R04726, EC 2.3.1.179, 2.3.1.41). Catalysed by 3-oxoacyl-[acyl-carrier-protein] synthase I: APT61_01350, APT61_06660; 3-oxoacyl-[acyl-carrier-protein] synthase II: APT61_01335, APT61_13975.
22) 3-Oxotetradecanoyl-[acp] => (3R)-3-Hydroxytetradecanoyl-[acyl-carrier protein]. (3R)-3-Hydroxytetradecanoyl-[acyl-carrier protein] + NADP+ <=> 3-Oxotetradecanoyl-[acp] + NADPH + H+ (R04566, EC 1.1.1.100). Catalysed by 3-oxoacyl-[acyl-carrier protein] reductase: fabG, APT61_06100, APT61_09025, APT61_16580.
23) (3R)-3-Hydroxytetradecanoyl-[acyl-carrier protein] => trans-Tetradec-2-enoyl-[acp]. (3R)-3-Hydroxytetradecanoyl-[acyl-carrier protein] <=> trans-Tetradec-2-enoyl-[acp] + H2O (R04568, EC 4.2.1.59). Catalysed by 3-hydroxyacyl-[acyl-carrier protein] dehydratase / trans-2-decenoyl-[acyl-carrier protein] isomerase: APT61_14785; 3-hydroxyacyl-[acyl-carrier-protein] dehydratase: APT61_18205.
24) trans-Tetradec-2-enoyl-[acp] => Tetradecanoyl-[acp]. Tetradecanoyl-[acp] + NAD+ <=> trans-Tetradec-2-enoyl-[acp] + NADH + H+ (R04966, EC 1.3.1.9). Catalysed by enoyl-[acyl-carrier protein] reductase I: APT61_09635. Alternatively: Tetradecanoyl-[acp] + NADP+ <=> trans-Tetradec-2-enoyl-[acp] + NADPH + H+ (R04967, EC 1.3.1.10). Catalysed by enoyl-[acyl-carrier protein] reductase I: APT61_09635.
25) Tetradecanoyl-[acp] + Malonyl-[acyl-carrier protein] => 3-Oxohexadecanoyl-[acp]. Tetradecanoyl-[acp] + Malonyl-[acyl-carrier protein] <=> 3-Oxohexadecanoyl-[acp] + CO2 + Acyl-carrier protein (R04968, EC 2.3.1.179, 2.3.1.41). Catalysed by 3-oxoacyl-[acyl-carrier-protein] synthase I: APT61_01350, APT61_06660; 3-oxoacyl-[acyl-carrier-protein] synthase II: APT61_01335, APT61_13975.
26) 3-Oxohexadecanoyl-[acp] => (3R)-3-Hydroxypalmitoyl-[acyl-carrier protein]. (3R)-3-Hydroxypalmitoyl-[acyl-carrier protein] + NADP+ <=> 3-Oxohexadecanoyl-[acp] + NADPH + H+ (R04543, EC 1.1.1.100). Catalysed by 3-oxoacyl-[acyl-carrier protein] reductase: fabG, APT61_06100, APT61_09025, APT61_16580.
27) (3R)-3-Hydroxypalmitoyl-[acyl-carrier protein] => trans-Hexadec-2-enoyl-[acp]. (3R)-3-Hydroxypalmitoyl-[acyl-carrier protein] <=> trans-Hexadec-2-enoyl-[acp] + H2O (R04544, EC 4.2.1.59). Catalysed by 3-hydroxyacyl-[acyl-carrier protein] dehydratase / trans-2-decenoyl-[acyl-carrier protein] isomerase: APT61_14785; 3-hydroxyacyl-[acyl-carrier-protein] dehydratase: APT61_18205.
28) trans-Hexadec-2-enoyl-[acp] => Hexadecanoyl-[acp]. Hexadecanoyl-[acp] + NAD+ <=> trans-Hexadec-2-enoyl-[acp] + NADH + H+ (R04969, EC 1.3.1.9). Catalysed by enoyl-[acyl-carrier protein] reductase I: APT61_09635. Alternatively: Hexadecanoyl-[acp] + NADP+ <=> trans-Hexadec-2-enoyl-[acp] + NADPH + H+ (R04970, EC 1.3.1.10). Catalysed by enoyl-[acyl-carrier protein] reductase I: APT61_09635.

beta-Oxidation (module M00087, complete in this genome):
1) Palmitoyl-CoA => trans-Hexadec-2-enoyl-CoA. Palmitoyl-CoA + FAD <=> trans-Hexadec-2-enoyl-CoA + FADH2 (R01279, EC 1.3.99.-). Catalysed by acyl-CoA dehydrogenase: fadE (APT61_18010).
2) trans-Hexadec-2-enoyl-CoA <=> (S)-3-Hydroxyhexadecanoyl-CoA. (S)-3-Hydroxyhexadecanoyl-CoA <=> trans-Hexadec-2-enoyl-CoA + H2O (R04738, EC 4.2.1.17). Catalysed by enoyl-CoA hydratase: APT61_10050; 3-hydroxyacyl-CoA dehydrogenase / enoyl-CoA hydratase / 3-hydroxybutyryl-CoA epimerase: fadJ (APT61_06610); 3-hydroxyacyl-CoA dehydrogenase / enoyl-CoA hydratase / 3-hydroxybutyryl-CoA epimerase / enoyl-CoA isomerase: fadB (APT61_01125).
3) (S)-3-Hydroxyhexadecanoyl-CoA <=> 3-Oxopalmitoyl-CoA. (S)-3-Hydroxyhexadecanoyl-CoA + NAD+ <=> 3-Oxopalmitoyl-CoA + NADH + H+ (R04737, EC 1.1.1.35). Catalysed by 3-hydroxyacyl-CoA dehydrogenase / enoyl-CoA hydratase / 3-hydroxybutyryl-CoA epimerase: fadJ; 3-hydroxyacyl-CoA dehydrogenase / enoyl-CoA hydratase / 3-hydroxybutyryl-CoA epimerase / enoyl-CoA isomerase: fadB.
4) 3-Oxopalmitoyl-CoA <=> Tetradecanoyl-CoA + Acetyl-CoA. Tetradecanoyl-CoA + Acetyl-CoA <=> CoA + 3-Oxopalmitoyl-CoA (R03991, EC 2.3.1.16). Catalysed by acetyl-CoA acyltransferase: fadA (APT61_01120), fadI (APT61_06605).
5) Tetradecanoyl-CoA => trans-Tetradec-2-enoyl-CoA. Tetradecanoyl-CoA + FAD <=> trans-Tetradec-2-enoyl-CoA + FADH2 (R03990, EC 1.3.99.-). Catalysed by acyl-CoA dehydrogenase: fadE.
6) trans-Tetradec-2-enoyl-CoA <=> (S)-3-Hydroxytetradecanoyl-CoA. (S)-3-Hydroxytetradecanoyl-CoA <=> trans-Tetradec-2-enoyl-CoA + H2O (R04740, EC 4.2.1.17). Catalysed by enoyl-CoA hydratase: APT61_10050; 3-hydroxyacyl-CoA dehydrogenase / enoyl-CoA hydratase / 3-hydroxybutyryl-CoA epimerase: fadJ; 3-hydroxyacyl-CoA dehydrogenase / enoyl-CoA hydratase / 3-hydroxybutyryl-CoA epimerase / enoyl-CoA isomerase: fadB.
7) (S)-3-Hydroxytetradecanoyl-CoA <=> 3-Oxotetradecanoyl-CoA. (S)-3-Hydroxytetradecanoyl-CoA + NAD+ <=> 3-Oxotetradecanoyl-CoA + NADH (R04739, EC 1.1.1.35). Catalysed by 3-hydroxyacyl-CoA dehydrogenase / enoyl-CoA hydratase / 3-hydroxybutyryl-CoA epimerase: fadJ; 3-hydroxyacyl-CoA dehydrogenase / enoyl-CoA hydratase / 3-hydroxybutyryl-CoA epimerase / enoyl-CoA isomerase: fadB.
8) 3-Oxotetradecanoyl-CoA <=> Lauroyl-CoA + Acetyl-CoA. Lauroyl-CoA + Acetyl-CoA <=> CoA + 3-Oxotetradecanoyl-CoA (R03858, EC 2.3.1.16). Catalysed by acetyl-CoA acyltransferase: fadA, fadI.
9) Lauroyl-CoA => 2-trans-Dodecenoyl-CoA. Lauroyl-CoA + FAD <=> 2-trans-Dodecenoyl-CoA + FADH2 (R03857, EC 1.3.99.-). Catalysed by acyl-CoA dehydrogenase: fadE.
10) 2-trans-Dodecenoyl-CoA <=> (S)-3-Hydroxydodecanoyl-CoA. (S)-3-Hydroxydodecanoyl-CoA <=> 2-trans-Dodecenoyl-CoA + H2O (R04170, EC 4.2.1.17). Catalysed by enoyl-CoA hydratase: APT61_10050; 3-hydroxyacyl-CoA dehydrogenase / enoyl-CoA hydratase / 3-hydroxybutyryl-CoA epimerase: fadJ; 3-hydroxyacyl-CoA dehydrogenase / enoyl-CoA hydratase / 3-hydroxybutyryl-CoA epimerase / enoyl-CoA isomerase: fadB.
11) (S)-3-Hydroxydodecanoyl-CoA <=> 3-Oxododecanoyl-CoA. (S)-3-Hydroxydodecanoyl-CoA + NAD+ <=> 3-Oxododecanoyl-CoA + NADH + H+ (R04741, EC 1.1.1.35). Catalysed by 3-hydroxyacyl-CoA dehydrogenase / enoyl-CoA hydratase / 3-hydroxybutyryl-CoA epimerase: fadJ; 3-hydroxyacyl-CoA dehydrogenase / enoyl-CoA hydratase / 3-hydroxybutyryl-CoA epimerase / enoyl-CoA isomerase: fadB.
12) 3-Oxododecanoyl-CoA <=> Decanoyl-CoA + Acetyl-CoA. Decanoyl-CoA + Acetyl-CoA <=> CoA + 3-Oxododecanoyl-CoA (R04742, EC 2.3.1.16). Catalysed by acetyl-CoA acyltransferase: fadA, fadI.
13) Decanoyl-CoA => trans-Dec-2-enoyl-CoA. Decanoyl-CoA + FAD <=> trans-Dec-2-enoyl-CoA + FADH2 (R04754, EC 1.3.99.-). Catalysed by acyl-CoA dehydrogenase: fadE.
14) trans-Dec-2-enoyl-CoA <=> (S)-Hydroxydecanoyl-CoA. (S)-Hydroxydecanoyl-CoA <=> trans-Dec-2-enoyl-CoA + H2O (R04744, EC 4.2.1.17). Catalysed by enoyl-CoA hydratase: APT61_10050; 3-hydroxyacyl-CoA dehydrogenase / enoyl-CoA hydratase / 3-hydroxybutyryl-CoA epimerase: fadJ; 3-hydroxyacyl-CoA dehydrogenase / enoyl-CoA hydratase / 3-hydroxybutyryl-CoA epimerase / enoyl-CoA isomerase: fadB.
15) (S)-Hydroxydecanoyl-CoA <=> 3-Oxodecanoyl-CoA. Reaction R04743. No gene is listed for this step.
16) 3-Oxodecanoyl-CoA <=> Octanoyl-CoA + Acetyl-CoA. Octanoyl-CoA + Acetyl-CoA <=> CoA + 3-Oxodecanoyl-CoA (R03778, EC 2.3.1.16). Catalysed by acetyl-CoA acyltransferase: fadA, fadI.
17) Octanoyl-CoA => trans-Oct-2-enoyl-CoA. Octanoyl-CoA + FAD <=> trans-Oct-2-enoyl-CoA + FADH2 (R03777, EC 1.3.99.-). Catalysed by acyl-CoA dehydrogenase: fadE.
18) trans-Oct-2-enoyl-CoA <=> (S)-3-Hydroxyoctanoyl-CoA. (S)-3-Hydroxyoctanoyl-CoA <=> trans-Oct-2-enoyl-CoA + H2O (R04746, EC 4.2.1.17). Catalysed by enoyl-CoA hydratase: APT61_10050; 3-hydroxyacyl-CoA dehydrogenase / enoyl-CoA hydratase / 3-hydroxybutyryl-CoA epimerase: fadJ; 3-hydroxyacyl-CoA dehydrogenase / enoyl-CoA hydratase / 3-hydroxybutyryl-CoA epimerase / enoyl-CoA isomerase: fadB.
19) (S)-3-Hydroxyoctanoyl-CoA <=> 3-Oxooctanoyl-CoA. (S)-3-Hydroxyoctanoyl-CoA + NAD+ <=> 3-Oxooctanoyl-CoA + NADH + H+ (R04745, EC 1.1.1.35). Catalysed by 3-hydroxyacyl-CoA dehydrogenase / enoyl-CoA hydratase / 3-hydroxybutyryl-CoA epimerase: fadJ; 3-hydroxyacyl-CoA dehydrogenase / enoyl-CoA hydratase / 3-hydroxybutyryl-CoA epimerase / enoyl-CoA isomerase: fadB.
20) 3-Oxooctanoyl-CoA <=> Hexanoyl-CoA + Acetyl-CoA. Hexanoyl-CoA + Acetyl-CoA <=> CoA + 3-Oxooctanoyl-CoA (R04747, EC 2.3.1.16). Catalysed by acetyl-CoA acyltransferase: fadA, fadI.
21) Hexanoyl-CoA => trans-Hex-2-enoyl-CoA. Hexanoyl-CoA + FAD <=> trans-Hex-2-enoyl-CoA + FADH2 (R04751, EC 1.3.99.-). Catalysed by acyl-CoA dehydrogenase: fadE.
22) trans-Hex-2-enoyl-CoA <=> (S)-Hydroxyhexanoyl-CoA. (S)-Hydroxyhexanoyl-CoA <=> trans-Hex-2-enoyl-CoA + H2O (R04749, EC 4.2.1.17). Catalysed by enoyl-CoA hydratase: APT61_10050; 3-hydroxyacyl-CoA dehydrogenase / enoyl-CoA hydratase / 3-hydroxybutyryl-CoA epimerase: fadJ; 3-hydroxyacyl-CoA dehydrogenase / enoyl-CoA hydratase / 3-hydroxybutyryl-CoA epimerase / enoyl-CoA isomerase: fadB.
23) (S)-Hydroxyhexanoyl-CoA <=> 3-Oxohexanoyl-CoA. (S)-Hydroxyhexanoyl-CoA + NAD+ <=> 3-Oxohexanoyl-CoA + NADH + H+ (R04748, EC 1.1.1.35). Catalysed by 3-hydroxyacyl-CoA dehydrogenase / enoyl-CoA hydratase / 3-hydroxybutyryl-CoA epimerase: fadJ; 3-hydroxyacyl-CoA dehydrogenase / enoyl-CoA hydratase / 3-hydroxybutyryl-CoA epimerase / enoyl-CoA isomerase: fadB.
24) 3-Oxohexanoyl-CoA <=> Butanoyl-CoA + Acetyl-CoA. Acetyl-CoA + Butanoyl-CoA <=> CoA + 3-Oxohexanoyl-CoA (R01177, EC 2.3.1.16, 2.3.1.9). Catalysed by acetyl-CoA C-acetyltransferase: APT61_04280; acetyl-CoA acyltransferase: fadA, fadI.
25) Butanoyl-CoA <=> Crotonoyl-CoA. Butanoyl-CoA + FAD <=> FADH2 + Crotonoyl-CoA (R01175, EC 1.3.99.-). Catalysed by acyl-CoA dehydrogenase: fadE.
26) Crotonoyl-CoA <=> (S)-3-Hydroxybutanoyl-CoA. (S)-3-Hydroxybutanoyl-CoA <=> Crotonoyl-CoA + H2O (R03026, EC 4.2.1.17). Catalysed by enoyl-CoA hydratase: APT61_10050; 3-hydroxyacyl-CoA dehydrogenase / enoyl-CoA hydratase / 3-hydroxybutyryl-CoA epimerase: fadJ; 3-hydroxyacyl-CoA dehydrogenase / enoyl-CoA hydratase / 3-hydroxybutyryl-CoA epimerase / enoyl-CoA isomerase: fadB.
27) (S)-3-Hydroxybutanoyl-CoA <=> Acetoacetyl-CoA. (S)-3-Hydroxybutanoyl-CoA + NAD+ <=> Acetoacetyl-CoA + NADH + H+ (R01975, EC 1.1.1.35). Catalysed by 3-hydroxyacyl-CoA dehydrogenase / enoyl-CoA hydratase / 3-hydroxybutyryl-CoA epimerase: fadJ; 3-hydroxyacyl-CoA dehydrogenase / enoyl-CoA hydratase / 3-hydroxybutyryl-CoA epimerase / enoyl-CoA isomerase: fadB.
28) Acetoacetyl-CoA <=> Acetyl-CoA. 2 Acetyl-CoA <=> CoA + Acetoacetyl-CoA (R00238, EC 2.3.1.16, 2.3.1.9). Catalysed by acetyl-CoA C-acetyltransferase: APT61_04280; acetyl-CoA acyltransferase: fadA, fadI.

Fatty acid biosynthesis, initiation (module M00082, complete in this genome):
1) Acetyl-CoA => Malonyl-CoA. ATP + Acetyl-CoA + HCO3- <=> ADP + Orthophosphate + Malonyl-CoA (R00742, EC 6.4.1.2). Catalysed by acetyl-CoA carboxylase, biotin carboxylase subunit: APT61_02370; acetyl-CoA carboxylase carboxyl transferase subunit alpha: APT61_18180; acetyl-CoA carboxylase carboxyl transferase subunit beta: APT61_06695; acetyl-CoA carboxylase biotin carboxyl carrier protein: APT61_02375.
2) Malonyl-CoA => Malonyl-[acyl-carrier protein]. Malonyl-CoA + Acyl-carrier protein <=> CoA + Malonyl-[acyl-carrier protein] (R01626, EC 2.3.1.39). Catalysed by [acyl-carrier-protein] S-malonyltransferase: APT61_13990.
3) From the substrate of step 1: Acetyl-CoA => Acetyl-[acyl-carrier protein]. Reaction R01624. No gene is listed for this step.
4) Acetyl-[acyl-carrier protein] + Malonyl-[acyl-carrier protein] => Acetoacetyl-[acp]. Reaction R04355 (APT61_01350, APT61_06660, APT61_01335, APT61_13975), as in step 1 of module M00083.
- Alternative to steps 3-4: Acetyl-CoA + Malonyl-[acyl-carrier protein] => Acetoacetyl-[acp]. Acetyl-CoA + Malonyl-[acyl-carrier protein] <=> Acetoacetyl-[acp] + CoA + CO2 (R10707, EC 2.3.1.180). Catalysed by 3-oxoacyl-[acyl-carrier-protein] synthase III: APT61_13995.

Further reactions:
- Hexadecanoic acid => Palmitoyl-CoA. ATP + Hexadecanoic acid + CoA <=> AMP + Palmitoyl-CoA + Diphosphate (R01280, EC 6.2.1.3). Catalysed by long-chain-fatty-acid---CoA ligase: APT61_08860.
- Hexadecanoyl-[acp] => 3-Oxostearoyl-[acp]. Hexadecanoyl-[acp] + Malonyl-[acyl-carrier protein] <=> 3-Oxostearoyl-[acp] + Acyl-carrier protein + CO2 (R07762, EC 2.3.1.179, 2.3.1.41). Catalysed by 3-oxoacyl-[acyl-carrier-protein] synthase I: APT61_01350, APT61_06660; 3-oxoacyl-[acyl-carrier-protein] synthase II: APT61_01335, APT61_13975.
- 3-Oxostearoyl-[acp] => (3R)-3-Hydroxyoctadecanoyl-[acyl-carrier protein]. 3-Oxostearoyl-[acp] + NADPH + H+ <=> (3R)-3-Hydroxyoctadecanoyl-[acyl-carrier protein] + NADP+ (R07763, EC 1.1.1.100). Catalysed by 3-oxoacyl-[acyl-carrier protein] reductase: fabG, APT61_06100, APT61_09025, APT61_16580.
- (3R)-3-Hydroxyoctadecanoyl-[acyl-carrier protein] => (2E)-Octadecenoyl-[acp]. (3R)-3-Hydroxyoctadecanoyl-[acyl-carrier protein] <=> (2E)-Octadecenoyl-[acp] + H2O (R07764, EC 2.3.1.-, 4.2.1.-). Catalysed by 3-hydroxyacyl-[acyl-carrier-protein] dehydratase: APT61_18205.
- (2E)-Octadecenoyl-[acp] => Octadecanoyl-[acyl-carrier protein]. (2E)-Octadecenoyl-[acp] + NADH + H+ <=> Octadecanoyl-[acyl-carrier protein] + NAD+ (R07765, EC 1.3.1.9). Catalysed by enoyl-[acyl-carrier protein] reductase I: APT61_09635.

Modules complete in this genome:
- beta-Oxidation, acyl-CoA synthesis (M00086)
- Fatty acid biosynthesis, initiation (M00082)
- Fatty acid biosynthesis, elongation (M00083)
- beta-Oxidation (M00087)
